Cysteine Metabolism in an organism or community that the file does not name
Subsystem of SRR9206319.asm1 (Gibbons-Lab/2021_microbiome_course_data), a genome-scale metabolic model of an organism or community that the file does not name. It holds 17 reactions and 28 genes.
The model file names no subsystems; reactions are grouped by the subsystem or pathway that their identifiers have in BiGG, VMH, KEGG or MetaCyc, so a group may be only a fragment of its pathway.

1. 3-sulfino-alanine transaminase (irreversible), EC 2.6.1.1
   3-Sulfino-L-alanine + 2-Oxoglutarate + H+ <=> 3-Sulfinopyruvate + L-Glutamate  (cytosol)
   Genes: k141_201_27 or k141_578_31
   MetaNetX MNXR94980

2. Alanyl aminopeptidase (cys-gly), EC 3.4.11.1, 3.4.11.2, 3.4.11.23, 3.4.13.-, 3.4.13.18
   Cys Gly + H2O => L-Cysteine + Glycine  (cytosol)
   Genes: k141_268_5 or k141_404_16 or k141_604_94 or (k141_338_12 and k141_500_59)
   Rhea 28783, 28784; KEGG R00899; MetaNetX MNXR95828

3. Cysteine Desulfhydrase, EC 4.4.1.1, 4.4.1.28, 4.4.1.8
   L-Cysteine + H2O => Hydrogen sulfide + Ammonium + Pyruvate  (cytosol)
   Genes: k141_152_33 or k141_152_34 or k141_404_37 or k141_456_3 or k141_459_22
   Rhea 24931, 24932; KEGG R00782; MetaNetX MNXR96994

4. Cysteine synthase, EC 2.5.1.47, 2.5.1.65
   O-Acetyl-L-serine + Hydrogen sulfide => Acetate + L-Cysteine + H+  (cytosol)
   Genes: k141_133_27 or k141_404_37 or k141_497_9
   Rhea 14829, 14830; KEGG R00897; MetaNetX MNXR97007

5. Cysteine desulfurase
   L-Cysteine <=> L-Alanine + Sulfur  (cytosol)
   Genes: k141_310_10
   MetaNetX MNXR138195

6. Cysteine transaminase, EC 2.6.1.1, 2.6.1.3
   2-Oxoglutarate + L-Cysteine => L-Glutamate + Mercaptopyruvate  (cytosol)
   Genes: k141_201_27 or k141_569_30 or k141_578_31
   Rhea 17441, 17442; KEGG R00895, R00896; MetaNetX MNXR96990

7. Cysteine synthase, EC 2.5.1.47, 2.5.1.65
   O-Acetyl-L-serine + Hydrogen sulfide => Acetate + L-Cysteine + H+  (cytosol)
   Genes: k141_133_27
   Rhea 14829, 14830; KEGG R00897; MetaNetX MNXR97007

8. ASPA2
   3-Sulfino-L-alanine + 2-Oxoglutarate + H+ => 3-Sulfinopyruvate + L-Glutamate  (cytosol)
   Genes: k141_201_27

9. Sulfate adenyltransferase, EC 2.7.7.4
   ATP + GTP + H2O + Sulfate => Adenosine 5'-phosphosulfate + GDP + Phosphate + Diphosphate  (cytosol)
   Genes: k141_109_1 and k141_109_2
   MetaNetX MNXR104241

10. Adenylyl-sulfate kinase, EC 2.7.1.25
   Adenosine 5'-phosphosulfate + ATP => ADP + H+ + 3'-Phosphoadenylyl sulfate  (cytosol)
   Genes: k141_109_1 or k141_109_3 or (k141_109_1 and k141_109_2)
   Rhea 24152, 24153; KEGG R00509; MetaNetX MNXR95159

11. Phosphoadenylyl-sulfate reductase (thioredoxin), EC 1.8.4.8
   3'-Phosphoadenylyl sulfate + Reduced thioredoxin => 2 H+ + Adenosine 3',5'-bisphosphate + Sulfite + Oxidized thioredoxin  (cytosol)
   Genes: k141_421_7 or k141_577_3 or k141_604_39
   KEGG R02021; MetaNetX MNXR102376

12. 3',5'-bisphosphate nucleotidase, EC 3.1.3.7, 3.1.3.97
   H2O + Adenosine 3',5'-bisphosphate => AMP + Phosphate  (cytosol)
   Genes: k141_109_6
   Rhea 10040, 10041; KEGG R00188; MetaNetX MNXR96321

13. Sulfite reductase (NADPH2), EC 1.8.1.2
   5 H+ + 3 NADPH + Sulfite => 3 H2O + Hydrogen sulfide + 3 NADP+  (cytosol)
   Genes: k141_459_32 or k141_588_13
   Rhea 13801, 13802; KEGG R00858; MetaNetX MNXR104650

14. Serine O-acetyltransferase, EC 2.3.1.30
   Acetyl-CoA + L-Serine <=> O-Acetyl-L-serine + CoA  (cytosol)
   Genes: k141_232_25 or k141_24_10 or k141_407_15
   Rhea 24560, 24561; KEGG R00586; MetaNetX MNXR104275

15. Cysteine synthase  Thiosulfate, EC 2.5.1.47, 2.5.1.49, 4.2.99.8
   O-Acetyl-L-serine + Reduced thioredoxin + Thiosulfate => Acetate + L-Cysteine + H+ + Sulfite + Oxidized thioredoxin  (cytosol)
   Genes: k141_133_27 or k141_404_37
   KEGG R04859; MetaNetX MNXR95636

16. O-acetyl-L-serine sulfhydrylase, EC 2.5.1.47
   O-Acetyl-L-serine + Thiosulfate => Acetate + S-Sulfo-L-cysteine  (cytosol)
   Genes: k141_133_27 or k141_404_37
   Rhea 30891, 30892; KEGG R03132; MetaNetX MNXR95415

17. S-sulfo-L-cysteine sulfite lyase
   2 Reduced glutathione + S-Sulfo-L-cysteine => L-Cysteine + Oxidized glutathione + H+ + Sulfite  (cytosol)
   MetaNetX MNXR104299

Genes: k141_201_27, k141_578_31, k141_109_1, k141_109_3, k141_109_2, k141_133_27, k141_404_37, k141_268_5, k141_404_16, k141_604_94, k141_338_12, k141_500_59, k141_109_6, k141_152_33, k141_152_34, k141_456_3, k141_459_22, k141_310_10, k141_497_9, k141_569_30, k141_421_7, k141_577_3, k141_604_39, k141_232_25, k141_24_10, k141_407_15, k141_459_32, k141_588_13